Achromobacter xylosoxidans GCA_001558915.2 (cristalzucsd/Achromobacter_xylosoxidans): Glycolysis / Gluconeogenesis
Organism: Achromobacter xylosoxidans
18 reactions and 19 genes.
The model file names no subsystems; reactions are grouped by the subsystem or pathway that their identifiers have in BiGG, VMH, KEGG or MetaCyc, so a group may be only a fragment of its pathway.

1. Fructose-bisphosphatase, EC 3.1.3.11
   D-Fructose 1,6-bisphosphate + H2O → Phosphate + D-Fructose 6-phosphate  (cytoplasm)
   Genes: G_AMG47497__46__1
   Rhea 11067, 11065; MetaNetX MNXR99465

2. Glucose-6-phosphate isomerase, EC 5.3.1.9
   D-Glucose 6-phosphate ⇌ D-Fructose 6-phosphate  (cytoplasm)
   Genes: G_AMG46794__46__2 or G_AMG45870__46__1 or G_AMG47982__46__1 or G_AMG46794__46__2
   MetaNetX MNXR102535

3. Fructose 6-phosphate aldolase, EC 4.1.2
   D-Fructose 6-phosphate ⇌ Glyceraldehyde 3-phosphate + Dihydroxyacetone  (cytoplasm)
   Genes: G_AVC42878__46__1
   Rhea 28002, 28003; MetaNetX MNXR99075

4. Fructose-bisphosphate aldolase, EC 4.1.2.13
   D-Fructose 1,6-bisphosphate ⇌ Dihydroxyacetone phosphate + Glyceraldehyde 3-phosphate  (cytoplasm)
   Genes: G_AMG45275__46__1
   Rhea 14729, 14732; KEGG R01068; MetaNetX MNXR99459

5. Triose-phosphate isomerase, EC 5.3.1.1
   Dihydroxyacetone phosphate ⇌ Glyceraldehyde 3-phosphate  (cytoplasm)
   Genes: G_AMG43273__46__1
   Rhea 18587, 18588; KEGG R01015; MetaNetX MNXR104918

6. Glyceraldehyde-3-phosphate dehydrogenase, EC 1.2.1.12, 1.2.1.59
   NAD+ + Glyceraldehyde 3-phosphate + Phosphate ⇌ 3-Phospho-D-glyceroyl phosphate + H+ + NADH  (cytoplasm)
   Genes: G_AMG45237__46__1
   Rhea 10303, 10300; KEGG R01061; MetaNetX MNXR100040

7. Phosphoglycerate kinase, EC 2.7.2.3
   3-Phospho-D-glycerate + ATP ⇌ 3-Phospho-D-glyceroyl phosphate + ADP  (cytoplasm)
   Genes: G_AMG45238__46__1
   Rhea 14801, 14804; KEGG R01512; MetaNetX MNXR102538

8. Glucose-1-phosphate adenylyltransferase, EC 2.7.7.27
   H+ + ATP + D-Glucose 1-phosphate → ADPglucose + Diphosphate  (cytoplasm)
   Rhea 12122, 12121; KEGG R00948; MetaNetX MNXR100243

9. Glycogen synthase (ADPGlc), EC 2.4.1.21
   ADPglucose → H+ + ADP + Glycogen  (cytoplasm)
   Genes: G_AVC43016__46__1
   MetaNetX MNXR100223

10. 1,4-alpha-glucan branching enzyme (glycogen -> bglycogen), EC 2.4.1.18
   Glycogen → Branching glycogen  (cytoplasm)
   Genes: G_AVC43017__46__1
   MetaNetX MNXR100155

11. Glycogen debranching enzyme (bglycogen -> glycogen), EC 2.4.1.18
   Branching glycogen → Glycogen  (cytoplasm)
   Genes: G_AVC43017__46__1
   MetaNetX MNXR100155

12. Glucose-1-phosphatase, EC 3.1.3.10
   D-Glucose 1-phosphate + H2O → Phosphate + D-Glucose  (cytoplasm)
   Rhea 19933, 19936; KEGG R00304; MetaNetX MNXR99844

13. Enolase, EC 4.2.1.11
   D-Glycerate 2-phosphate ⇌ Phosphoenolpyruvate + H2O  (cytoplasm)
   Genes: G_AMG47709__46__1 or G_AMG46423__46__1
   Rhea 10166, 10165; KEGG R00658; MetaNetX MNXR97932

14. Pyruvate kinase, EC 2.7.1.40
   Phosphoenolpyruvate + H+ + ADP → ATP + Pyruvate  (cytoplasm)
   Genes: G_AMG43538__46__1
   Rhea 18160, 18159; KEGG R00200; MetaNetX MNXR103371

15. Phosphoenolpyruvate synthase, EC 2.7.9.2
   ATP + H2O + Pyruvate → Phosphoenolpyruvate + 2 H+ + Phosphate + AMP  (cytoplasm)
   Genes: G_AMG47000__46__1 or G_AMG47337__46__2 or G_AMG47118__46__1
   Rhea 11364, 11367; KEGG R00199; MetaNetX MNXR103140

16. Glucose-1-phosphatase, EC 3.1.3.10
   H2O + D-Glucose 1-phosphate → D-Glucose + Phosphate  (periplasm)
   Rhea 19933, 19936; KEGG R00304; MetaNetX MNXR99844

17. Phosphoglycerate mutase, EC 5.4.2.1, 5.4.2.11, 5.4.2.12
   D-Glycerate 2-phosphate ⇌ 3-Phospho-D-glycerate  (cytoplasm)
   Genes: G_AMG44535__46__1
   Rhea 15902, 15903; KEGG R01518; MetaNetX MNXR102547

18. Glucose-6-phosphate phosphatase, EC 3.1.3.9, 3.1.3.58
   H2O + D-Glucose 6-phosphate → Phosphate + D-Glucose  (cytoplasm)
   Genes: G_AMG46469__46__1
   Rhea 16691, 16689; KEGG R00303; MetaNetX MNXR99912

Genes: G_AMG47497__46__1, G_AMG43538__46__1, G_AMG47709__46__1, G_AMG46423__46__1, G_AMG45275__46__1, G_AMG47000__46__1, G_AMG47337__46__2, G_AMG47118__46__1, G_AMG46794__46__2, G_AMG45870__46__1, G_AMG47982__46__1, G_AMG45238__46__1, G_AMG45237__46__1, G_AMG44535__46__1, G_AMG43273__46__1, G_AVC43016__46__1, G_AVC43017__46__1, G_AVC42878__46__1, G_AMG46469__46__1